Model Exported from COBRA Toolbox (emilpaulitz/PCM): Riboflavin metabolism
Organism: Arabidopsis thaliana
11 reactions and 4 genes.

1. GTP 7,8-8,9-dihydrolase (diphosphate-forming), EC 3.5.4.25
   4 H2O, water + Guanosine triphosphate <=> 2 Orthophosphate + Formate + H+, proton + 2,5-Diamino-6-(5-phospho-D-ribosylamino)pyrimidin-4(3H)-one  (chloroplast)
   Genes: LOC11412806 or lcl_NC_053045.1_prot_XP_003608443.2_4230
   Rhea 23704, 23705; KEGG R00425; MetaNetX MNXR198475

2. 5-amino-6-(5-phospho-D-ribitylamino)uracil phosphohydrolase, EC 3.1.3.104
   H2O, water + 5-Amino-6-(5'-phospho-D-ribitylamino)uracil <=> Orthophosphate + 2 H+, proton + 5-Amino-6-(1-D-ribitylamino)uracil  (chloroplast)
   Rhea 25197, 25198; KEGG R07280; MetaNetX MNXR198898

3. D-ribulose 5-phosphate formate-lyase (L-3,4-dihydroxybutan-2-one 4-phosphate-forming), EC 4.1.99.12
   H+, proton + Ribulose 5-phosphate => Formate + L-3,4-Dihydroxybutan-2-one 4-phosphate  (chloroplast)
   Genes: LOC11412806 or LOC11426139 or lcl_NC_053045.1_prot_XP_003608443.2_4230
   KEGG R07281; MetaNetX MNXR190886

4. lumazine synthase; 2.5.1.78
   5-Amino-6-(1-D-ribitylamino)uracil + L-3,4-Dihydroxybutan-2-one 4-phosphate <=> 2 H2O, water + Orthophosphate + 2 H+, proton + 6,7-Dimethyl-8-(D-ribityl)lumazine  (chloroplast)
   Genes: LOC25493426
   KEGG R04457; MetaNetX MNXR192629

5. diaminohydroxyphosphoribosylaminopyrimidine deaminase; 3.5.4.26
   H2O, water + H+, proton + 2,5-Diamino-6-(5-phospho-D-ribosylamino)pyrimidin-4(3H)-one => Ammonia + 5-Amino-6-(5'-phosphoribosylamino)uracil  (chloroplast)
   Rhea 21868, 21869; KEGG R03459; MetaNetX MNXR198551

6. aminodioxyphosphoribosylaminopyrimidine reductase; 1.1.1.193
   NADPH + H+, proton + 5-Amino-6-(5'-phosphoribosylamino)uracil => NADP+ + 5-Amino-6-(5'-phospho-D-ribitylamino)uracil  (chloroplast)
   Rhea 17845, 17846; KEGG R03458; MetaNetX MNXR198874

7. riboflavin kinase; 2.7.1.26
   Adenosine 5-triphosphate + H+, proton + Riboflavin => Adenosine 5-diphosphate + FMN; Riboflavin-5-phosphate  (chloroplast)
   KEGG R00549; MetaNetX MNXR198808

8. FAD synthase; 2.7.7.2
   Adenosine 5-triphosphate + H+, proton + FMN; Riboflavin-5-phosphate => Diphosphate, Pyrophosphate + FAD; Flavin adenine dinucleotide  (chloroplast)
   KEGG R00161; MetaNetX MNXR198814

9. FADH2:NADP+ oxidoreductase, EC 1.5.1.30, 1.5.1.45
   NADPH + H+, proton + FAD; Flavin adenine dinucleotide <=> NADP+ + FADH2  (chloroplast)
   Genes: unknown gene
   Rhea 30151, 30152; KEGG R09520; MetaNetX MNXR192652
   Note: Added for modeling purpose. Some way of activating FAD must be present

10. riboflavin synthase; 2.5.1.9
   2 6,7-Dimethyl-8-(D-ribityl)lumazine => 5-Amino-6-(1-D-ribitylamino)uracil + Riboflavin  (chloroplast)
   Rhea 20772, 20773; KEGG R00066; MetaNetX MNXR198700

11. riboflavin transporter
   Riboflavin [chloroplast] => Riboflavin [cytosol]
   Note: Riboflavin produced in chloroplasts and metabolized in plastid, cytosol, mitochondrion according to Sandoval et al 2008 ( 10.1074/jbc.M803416200 )

Genes: LOC11412806, lcl_NC_053045.1_prot_XP_003608443.2_4230, LOC11426139, LOC25493426